cholinebiosynthesisI in an organism or community that the file does not name
Subsystem of PlantCoreMetabolism v1.3.0 (cropsinsilico/tissue-specific-FBA-models), a genome-scale metabolic model of an organism or community that the file does not name. It holds 4 reactions and 36 genes.

1. RXN-5642:NIL (RXN_5642_c), EC 2.1.1.103
   0.12 CPD-406 + 0.88 CPD-406 + S-ADENOSYLMETHIONINE -> 0.88 CPD-5441 + 0.12 CPD-5441 + ADENOSYL-HOMO-CYS  (cytoplasm)
   Genes: Glyma.18G299900 or Glyma.07G102700 or Glyma.05G246500

2. RXN-5643:NIL (RXN_5643_c), EC 2.1.1.103
   S-ADENOSYLMETHIONINE + 0.12 CPD-5441 + 0.88 CPD-5441 -> 0.06 PHOSPHORYL-CHOLINE + 0.06 H+ + ADENOSYL-HOMO-CYS + 0.94 PHOSPHORYL-CHOLINE  (cytoplasm)
   Genes: Glyma.18G034800 or Glyma.10G006100 or Glyma.11G222800 or Glyma.07G102700 or Glyma.10G037900 or Glyma.03G164300 or Glyma.02G250400 or Glyma.20G209000 or Glyma.10G181400 or Glyma.19G165700 or Glyma.13G124400 or Glyma.08G048600 or Glyma.14G066200 or Glyma.05G246500 or Glyma.18G299900 or Glyma.02G002900

3. RXN-5641:NIL (RXN_5641_c), EC 4.1.1.-
   L-Serine + H+ -> ETHANOL-AMINE + CARBON-DIOXIDE  (cytoplasm)
   Genes: Glyma.03G071300 or Glyma.08G181700 or Glyma.08G076400 or Glyma.15G050600 or Glyma.10G226100 or Glyma.10G227600 or Glyma.20G166000 or Glyma.18G290500 or Glyma.10G226200 or Glyma.20G165900

4. ETHANOLAMINE-KINASE-RXN:Ethanolamine kinase (ETHANOLAMINE_KINASE_RXN_c), EC 2.7.1.82
   ETHANOL-AMINE + 0.65 ATP + 0.35 aATP -> 0.13 PHOSPHORYL-ETHANOLAMINE + 0.5 ADP + 0.87 PHOSPHORYL-ETHANOLAMINE + 0.5 aADP + 0.72 H+  (cytoplasm)
   Genes: Glyma.04G148300 or Glyma.01G112000 or Glyma.10G221200 or Glyma.20G170300 or Glyma.13G189900 or Glyma.14G073400 or Glyma.06G309300 or Glyma.04G132000 or Glyma.02G078500 or Glyma.06G216800